Reactions with no subsystem in an organism or community that the file does not name (part 120 of 174)
Subsystem of irreversible_cochliobolus_maize_leaf_community (niazchebuet/mazie_CH), a genome-scale metabolic model of an organism or community that the file does not name. It holds 3767 reactions and 3447 genes.

2972. (rev) (MR00908[c]_REV)
   Thiols + Ubiquitin -> Ubiquitin C-Terminal Thiolester + H2O  (cytosol)
   Genes: GRMZM2G016819 or GRMZM2G180166 or GRMZM2G016819 or GRMZM2G089565 or GRMZM2G016819 or GRMZM2G447056 or GRMZM2G016819 or wtf1 or GRMZM2G016819 or GRMZM2G417963 or GRMZM2G016819 or GRMZM2G172158 or GRMZM2G016819 or GRMZM2G350157 or GRMZM2G016819 or GRMZM2G048392 or GRMZM2G016819 or GRMZM2G145816 or GRMZM2G016819 or GRMZM2G107136 or GRMZM2G016819 or GRMZM2G027991 or GRMZM2G016819 or GRMZM2G172451 or GRMZM2G016819 or GRMZM2G014709 or GRMZM2G016819 or GRMZM2G147920 or GRMZM2G016819 or GRMZM2G303655 or GRMZM2G016819 or GRMZM2G426486 or GRMZM2G016819 or GRMZM2G036186 or GRMZM2G016819 or GRMZM2G017789 or GRMZM2G016819 or GRMZM2G033375 or GRMZM2G016819 or GRMZM2G016323 or GRMZM2G016819 or AC149810.2_FGP003 or GRMZM2G016819 or GRMZM2G178120 or GRMZM2G016819 or GRMZM2G107696 or GRMZM2G016819 or GRMZM2G060327 or GRMZM2G016819 or GRMZM2G028733 or GRMZM2G016819 or GRMZM2G106222 or GRMZM2G016819 or GRMZM2G018508 or GRMZM2G016819 or GRMZM2G415790 or GRMZM2G016819 or GRMZM2G154621 or GRMZM2G016819 or GRMZM2G000404 or GRMZM2G016819 or GRMZM2G330690 or GRMZM2G016819 or GRMZM2G370188 or GRMZM2G016819 or GRMZM2G388987 or GRMZM2G016819 or GRMZM2G138165 or GRMZM2G016819 or GRMZM2G091151 or GRMZM2G016819 or GRMZM2G126447 or GRMZM2G016819 or GRMZM2G072146 or GRMZM2G016819 or GRMZM2G094705 or GRMZM2G016819 or GRMZM2G120076 or GRMZM2G016819 or GRMZM2G108739 or GRMZM2G016819 or GRMZM2G385619 or GRMZM2G016819 or AC202707.3_FGP002 or GRMZM2G016819 or GRMZM2G145226 or GRMZM2G016819 or GRMZM2G091069 or GRMZM2G016819 or GRMZM2G551402 or GRMZM2G016819 or GRMZM2G418232 or GRMZM2G016819 or GRMZM2G116314 or GRMZM2G016819 or GRMZM2G164418 or GRMZM2G016819 or GRMZM2G014805 or GRMZM2G016819 or GRMZM2G071441 or GRMZM2G016819 or GRMZM2G017086 or GRMZM2G016819 or GRMZM2G023239 or GRMZM2G016819 or GRMZM2G362778 or GRMZM2G016819 or GRMZM2G049568 or GRMZM2G016819 or GRMZM2G147667 or GRMZM2G016819 or GRMZM2G451357 or GRMZM2G016819 or GRMZM2G023694 or GRMZM2G016819 or GRMZM2G014917 or GRMZM2G016819 or GRMZM2G327635 or GRMZM2G016819 or GRMZM5G864266 or GRMZM2G016819 or GRMZM2G314133 or GRMZM2G016819 or GRMZM2G113821 or GRMZM2G016819 or GRMZM2G376074 or GRMZM2G016819 or GRMZM2G043542 or GRMZM2G016819 or GRMZM2G009655 or GRMZM2G016819 or GRMZM5G894518 or GRMZM2G016819 or GRMZM2G136443 or GRMZM2G016819 or GRMZM2G109977 or GRMZM2G180166 or GRMZM2G089565 or GRMZM2G180166 or GRMZM2G447056 or GRMZM2G180166 or wtf1 or GRMZM2G180166 or GRMZM2G417963 or GRMZM2G180166 or GRMZM2G172158 or GRMZM2G180166 or GRMZM2G350157 or GRMZM2G180166 or GRMZM2G048392 or GRMZM2G180166 or GRMZM2G145816 or GRMZM2G180166 or GRMZM2G107136 or GRMZM2G180166 or GRMZM2G027991 or GRMZM2G180166 or GRMZM2G172451 or GRMZM2G180166 or GRMZM2G014709 or GRMZM2G180166 or GRMZM2G147920 or GRMZM2G180166 or GRMZM2G303655 or GRMZM2G180166 or GRMZM2G426486 or GRMZM2G180166 or GRMZM2G036186 or GRMZM2G180166 or GRMZM2G017789 or GRMZM2G180166 or GRMZM2G033375 or GRMZM2G180166 or GRMZM2G016323 or GRMZM2G180166 or AC149810.2_FGP003 or GRMZM2G180166 or GRMZM2G178120 or GRMZM2G180166 or GRMZM2G107696 or GRMZM2G180166 or GRMZM2G060327 or GRMZM2G180166 or GRMZM2G028733 or GRMZM2G180166 or GRMZM2G106222 or GRMZM2G180166 or GRMZM2G018508 or GRMZM2G180166 or GRMZM2G415790 or GRMZM2G180166 or GRMZM2G154621 or GRMZM2G180166 or GRMZM2G000404 or GRMZM2G180166 or GRMZM2G330690 or GRMZM2G180166 or GRMZM2G370188 or GRMZM2G180166 or GRMZM2G388987 or GRMZM2G180166 or GRMZM2G138165 or GRMZM2G180166 or GRMZM2G091151 or GRMZM2G180166 or GRMZM2G126447 or GRMZM2G180166 or GRMZM2G072146 or GRMZM2G180166 or GRMZM2G094705 or GRMZM2G180166 or GRMZM2G120076 or GRMZM2G180166 or GRMZM2G108739 or GRMZM2G180166 or GRMZM2G385619 or GRMZM2G180166 or AC202707.3_FGP002 or GRMZM2G180166 or GRMZM2G145226 or GRMZM2G180166 or GRMZM2G091069 or GRMZM2G180166 or GRMZM2G551402 or GRMZM2G180166 or GRMZM2G418232 or GRMZM2G180166 or GRMZM2G116314 or GRMZM2G180166 or GRMZM2G164418 or GRMZM2G180166 or GRMZM2G014805 or GRMZM2G180166 or GRMZM2G071441 or GRMZM2G180166 or GRMZM2G017086 or GRMZM2G180166 or GRMZM2G023239 or GRMZM2G180166 or GRMZM2G362778 or GRMZM2G180166 or GRMZM2G049568 or GRMZM2G180166 or GRMZM2G147667 or GRMZM2G180166 or GRMZM2G451357 or GRMZM2G180166 or GRMZM2G023694 or GRMZM2G180166 or GRMZM2G014917 or GRMZM2G180166 or GRMZM2G327635 or GRMZM2G180166 or GRMZM5G864266 or GRMZM2G180166 or GRMZM2G314133 or GRMZM2G180166 or GRMZM2G113821 or GRMZM2G180166 or GRMZM2G376074 or GRMZM2G180166 or GRMZM2G043542 or GRMZM2G180166 or GRMZM2G009655 or GRMZM2G180166 or GRMZM5G894518 or GRMZM2G180166 or GRMZM2G136443 or GRMZM2G180166 or GRMZM2G109977 or GRMZM2G089565 or GRMZM2G447056 or GRMZM2G089565 or wtf1 or GRMZM2G089565 or GRMZM2G417963 or GRMZM2G089565 or GRMZM2G172158 or GRMZM2G089565 or GRMZM2G350157 or GRMZM2G089565 or GRMZM2G048392 or GRMZM2G089565 or GRMZM2G145816 or GRMZM2G089565 or GRMZM2G107136 or GRMZM2G089565 or GRMZM2G027991 or GRMZM2G089565 or GRMZM2G172451 or GRMZM2G089565 or GRMZM2G014709 or GRMZM2G089565 or GRMZM2G147920 or GRMZM2G089565 or GRMZM2G303655 or GRMZM2G089565 or GRMZM2G426486 or GRMZM2G089565 or GRMZM2G036186 or GRMZM2G089565 or GRMZM2G017789 or GRMZM2G089565 or GRMZM2G033375 or GRMZM2G089565 or GRMZM2G016323 or GRMZM2G089565 or AC149810.2_FGP003 or GRMZM2G089565 or GRMZM2G178120 or GRMZM2G089565 or GRMZM2G107696 or GRMZM2G089565 or GRMZM2G060327 or GRMZM2G089565 or GRMZM2G028733 or GRMZM2G089565 or GRMZM2G106222 or GRMZM2G089565 or GRMZM2G018508 or GRMZM2G089565 or GRMZM2G415790 or GRMZM2G089565 or GRMZM2G154621 or GRMZM2G089565 or GRMZM2G000404 or GRMZM2G089565 or GRMZM2G330690 or GRMZM2G089565 or GRMZM2G370188 or GRMZM2G089565 or GRMZM2G388987 or GRMZM2G089565 or GRMZM2G138165 or GRMZM2G089565 or GRMZM2G091151 or GRMZM2G089565 or GRMZM2G126447 or GRMZM2G089565 or GRMZM2G072146 or GRMZM2G089565 or GRMZM2G094705 or GRMZM2G089565 or GRMZM2G120076 or GRMZM2G089565 or GRMZM2G108739 or GRMZM2G089565 or GRMZM2G385619 or GRMZM2G089565 or AC202707.3_FGP002 or GRMZM2G089565 or GRMZM2G145226 or GRMZM2G089565 or GRMZM2G091069 or GRMZM2G089565 or GRMZM2G551402 or GRMZM2G089565 or GRMZM2G418232 or GRMZM2G089565 or GRMZM2G116314 or GRMZM2G089565 or GRMZM2G164418 or GRMZM2G089565 or GRMZM2G014805 or GRMZM2G089565 or GRMZM2G071441 or GRMZM2G089565 or GRMZM2G017086 or GRMZM2G089565 or GRMZM2G023239 or GRMZM2G089565 or GRMZM2G362778 or GRMZM2G089565 or GRMZM2G049568 or GRMZM2G089565 or GRMZM2G147667 or GRMZM2G089565 or GRMZM2G451357 or GRMZM2G089565 or GRMZM2G023694 or GRMZM2G089565 or GRMZM2G014917 or GRMZM2G089565 or GRMZM2G327635 or GRMZM2G089565 or GRMZM5G864266 or GRMZM2G089565 or GRMZM2G314133 or GRMZM2G089565 or GRMZM2G113821 or GRMZM2G089565 or GRMZM2G376074 or GRMZM2G089565 or GRMZM2G043542 or GRMZM2G089565 or GRMZM2G009655 or GRMZM2G089565 or GRMZM5G894518 or GRMZM2G089565 or GRMZM2G136443 or GRMZM2G089565 or GRMZM2G109977 or GRMZM2G447056 or wtf1 or GRMZM2G447056 or GRMZM2G417963 or GRMZM2G447056 or GRMZM2G172158 or GRMZM2G447056 or GRMZM2G350157 or GRMZM2G447056 or GRMZM2G048392 or GRMZM2G447056 or GRMZM2G145816 or GRMZM2G447056 or GRMZM2G107136 or GRMZM2G447056 or GRMZM2G027991 or GRMZM2G447056 or GRMZM2G172451 or GRMZM2G447056 or GRMZM2G014709 or GRMZM2G447056 or GRMZM2G147920 or GRMZM2G447056 or GRMZM2G303655 or GRMZM2G447056 or GRMZM2G426486 or GRMZM2G447056 or GRMZM2G036186 or GRMZM2G447056 or GRMZM2G017789 or GRMZM2G447056 or GRMZM2G033375 or GRMZM2G447056 or GRMZM2G016323 or GRMZM2G447056 or AC149810.2_FGP003 or GRMZM2G447056 or GRMZM2G178120 or GRMZM2G447056 or GRMZM2G107696 or GRMZM2G447056 or GRMZM2G060327 or GRMZM2G447056 or GRMZM2G028733 or GRMZM2G447056 or GRMZM2G106222 or GRMZM2G447056 or GRMZM2G018508 or GRMZM2G447056 or GRMZM2G415790 or GRMZM2G447056 or GRMZM2G154621 or GRMZM2G447056 or GRMZM2G000404 or GRMZM2G447056 or GRMZM2G330690 or GRMZM2G447056 or GRMZM2G370188 or GRMZM2G447056 or GRMZM2G388987 or GRMZM2G447056 or GRMZM2G138165 or GRMZM2G447056 or GRMZM2G091151 or GRMZM2G447056 or GRMZM2G126447 or GRMZM2G447056 or GRMZM2G072146 or GRMZM2G447056 or GRMZM2G094705 or GRMZM2G447056 or GRMZM2G120076 or GRMZM2G447056 or GRMZM2G108739 or GRMZM2G447056 or GRMZM2G385619 or GRMZM2G447056 or AC202707.3_FGP002 or GRMZM2G447056 or GRMZM2G145226 or GRMZM2G447056 or GRMZM2G091069 or GRMZM2G447056 or GRMZM2G551402 or GRMZM2G447056 or GRMZM2G418232 or GRMZM2G447056 or GRMZM2G116314 or GRMZM2G447056 or GRMZM2G164418 or GRMZM2G447056 or GRMZM2G014805 or GRMZM2G447056 or GRMZM2G071441 or GRMZM2G447056 or GRMZM2G017086 or GRMZM2G447056 or GRMZM2G023239 or GRMZM2G447056 or GRMZM2G362778 or GRMZM2G447056 or GRMZM2G049568 or GRMZM2G447056 or GRMZM2G147667 or GRMZM2G447056 or GRMZM2G451357 or GRMZM2G447056 or GRMZM2G023694 or GRMZM2G447056 or GRMZM2G014917 or GRMZM2G447056 or GRMZM2G327635 or GRMZM2G447056 or GRMZM5G864266 or GRMZM2G447056 or GRMZM2G314133 or GRMZM2G447056 or GRMZM2G113821 or GRMZM2G447056 or GRMZM2G376074 or GRMZM2G447056 or GRMZM2G043542 or GRMZM2G447056 or GRMZM2G009655 or GRMZM2G447056 or GRMZM5G894518 or GRMZM2G447056 or GRMZM2G136443 or GRMZM2G447056 or GRMZM2G109977 or wtf1 or GRMZM2G417963 or wtf1 or GRMZM2G172158 or wtf1 or GRMZM2G350157 or wtf1 or GRMZM2G048392 or wtf1 or GRMZM2G145816 or wtf1 or GRMZM2G107136 or wtf1 or GRMZM2G027991 or wtf1 or GRMZM2G172451 or wtf1 or GRMZM2G014709 or wtf1 or GRMZM2G147920 or wtf1 or GRMZM2G303655 or wtf1 or GRMZM2G426486 or wtf1 or GRMZM2G036186 or wtf1 or GRMZM2G017789 or wtf1 or GRMZM2G033375 or wtf1 or GRMZM2G016323 or wtf1 or AC149810.2_FGP003 or wtf1 or GRMZM2G178120 or wtf1 or GRMZM2G107696 or wtf1 or GRMZM2G060327 or wtf1 or GRMZM2G028733 or wtf1 or GRMZM2G106222 or wtf1 or GRMZM2G018508 or wtf1 or GRMZM2G415790 or wtf1 or GRMZM2G154621 or wtf1 or GRMZM2G000404 or wtf1 or GRMZM2G330690 or wtf1 or GRMZM2G370188 or wtf1 or GRMZM2G388987 or wtf1 or GRMZM2G138165 or wtf1 or GRMZM2G091151 or wtf1 or GRMZM2G126447 or wtf1 or GRMZM2G072146 or wtf1 or GRMZM2G094705 or wtf1 or GRMZM2G120076 or wtf1 or GRMZM2G108739 or wtf1 or GRMZM2G385619 or wtf1 or AC202707.3_FGP002 or wtf1 or GRMZM2G145226 or wtf1 or GRMZM2G091069 or wtf1 or GRMZM2G551402 or wtf1 or GRMZM2G418232 or wtf1 or GRMZM2G116314 or wtf1 or GRMZM2G164418 or wtf1 or GRMZM2G014805 or wtf1 or GRMZM2G071441 or wtf1 or GRMZM2G017086 or wtf1 or GRMZM2G023239 or wtf1 or GRMZM2G362778 or wtf1 or GRMZM2G049568 or wtf1 or GRMZM2G147667 or wtf1 or GRMZM2G451357 or wtf1 or GRMZM2G023694 or wtf1 or GRMZM2G014917 or wtf1 or GRMZM2G327635 or wtf1 or GRMZM5G864266 or wtf1 or GRMZM2G314133 or wtf1 or GRMZM2G113821 or wtf1 or GRMZM2G376074 or wtf1 or GRMZM2G043542 or wtf1 or GRMZM2G009655 or wtf1 or GRMZM5G894518 or wtf1 or GRMZM2G136443 or wtf1 or GRMZM2G109977 or GRMZM2G417963 or GRMZM2G172158 or GRMZM2G417963 or GRMZM2G350157 or GRMZM2G417963 or GRMZM2G048392 or GRMZM2G417963 or GRMZM2G145816 or GRMZM2G417963 or GRMZM2G107136 or GRMZM2G417963 or GRMZM2G027991 or GRMZM2G417963 or GRMZM2G172451 or GRMZM2G417963 or GRMZM2G014709 or GRMZM2G417963 or GRMZM2G147920 or GRMZM2G417963 or GRMZM2G303655 or GRMZM2G417963 or GRMZM2G426486 or GRMZM2G417963 or GRMZM2G036186 or GRMZM2G417963 or GRMZM2G017789 or GRMZM2G417963 or GRMZM2G033375 or GRMZM2G417963 or GRMZM2G016323 or GRMZM2G417963 or AC149810.2_FGP003 or GRMZM2G417963 or GRMZM2G178120 or GRMZM2G417963 or GRMZM2G107696 or GRMZM2G417963 or GRMZM2G060327 or GRMZM2G417963 or GRMZM2G028733 or GRMZM2G417963 or GRMZM2G106222 or GRMZM2G417963 or GRMZM2G018508 or GRMZM2G417963 or GRMZM2G415790 or GRMZM2G417963 or GRMZM2G154621 or GRMZM2G417963 or GRMZM2G000404 or GRMZM2G417963 or GRMZM2G330690 or GRMZM2G417963 or GRMZM2G370188 or GRMZM2G417963 or GRMZM2G388987 or GRMZM2G417963 or GRMZM2G138165 or GRMZM2G417963 or GRMZM2G091151 or GRMZM2G417963 or GRMZM2G126447 or GRMZM2G417963 or GRMZM2G072146 or GRMZM2G417963 or GRMZM2G094705 or GRMZM2G417963 or GRMZM2G120076 or GRMZM2G417963 or GRMZM2G108739 or GRMZM2G417963 or GRMZM2G385619 or GRMZM2G417963 or AC202707.3_FGP002 or GRMZM2G417963 or GRMZM2G145226 or GRMZM2G417963 or GRMZM2G091069 or GRMZM2G417963 or GRMZM2G551402 or GRMZM2G417963 or GRMZM2G418232 or GRMZM2G417963 or GRMZM2G116314 or GRMZM2G417963 or GRMZM2G164418 or GRMZM2G417963 or GRMZM2G014805 or GRMZM2G417963 or GRMZM2G071441 or GRMZM2G417963 or GRMZM2G017086 or GRMZM2G417963 or GRMZM2G023239 or GRMZM2G417963 or GRMZM2G362778 or GRMZM2G417963 or GRMZM2G049568 or GRMZM2G417963 or GRMZM2G147667 or GRMZM2G417963 or GRMZM2G451357 or GRMZM2G417963 or GRMZM2G023694 or GRMZM2G417963 or GRMZM2G014917 or GRMZM2G417963 or GRMZM2G327635 or GRMZM2G417963 or GRMZM5G864266 or GRMZM2G417963 or GRMZM2G314133 or GRMZM2G417963 or GRMZM2G113821 or GRMZM2G417963 or GRMZM2G376074 or GRMZM2G417963 or GRMZM2G043542 or GRMZM2G417963 or GRMZM2G009655 or GRMZM2G417963 or GRMZM5G894518 or GRMZM2G417963 or GRMZM2G136443 or GRMZM2G417963 or GRMZM2G109977 or GRMZM2G172158 or GRMZM2G350157 or GRMZM2G172158 or GRMZM2G048392 or GRMZM2G172158 or GRMZM2G145816 or GRMZM2G172158 or GRMZM2G107136 or GRMZM2G172158 or GRMZM2G027991 or GRMZM2G172158 or GRMZM2G172451 or GRMZM2G172158 or GRMZM2G014709 or GRMZM2G172158 or GRMZM2G147920 or GRMZM2G172158 or GRMZM2G303655 or GRMZM2G172158 or GRMZM2G426486 or GRMZM2G172158 or GRMZM2G036186 or GRMZM2G172158 or GRMZM2G017789 or GRMZM2G172158 or GRMZM2G033375 or GRMZM2G172158 or GRMZM2G016323 or GRMZM2G172158 or AC149810.2_FGP003 or GRMZM2G172158 or GRMZM2G178120 or GRMZM2G172158 or GRMZM2G107696 or GRMZM2G172158 or GRMZM2G060327 or GRMZM2G172158 or GRMZM2G028733 or GRMZM2G172158 or GRMZM2G106222 or GRMZM2G172158 or GRMZM2G018508 or GRMZM2G172158 or GRMZM2G415790 or GRMZM2G172158 or GRMZM2G154621 or GRMZM2G172158 or GRMZM2G000404 or GRMZM2G172158 or GRMZM2G330690 or GRMZM2G172158 or GRMZM2G370188 or GRMZM2G172158 or GRMZM2G388987 or GRMZM2G172158 or GRMZM2G138165 or GRMZM2G172158 or GRMZM2G091151 or GRMZM2G172158 or GRMZM2G126447 or GRMZM2G172158 or GRMZM2G072146 or GRMZM2G172158 or GRMZM2G094705 or GRMZM2G172158 or GRMZM2G120076 or GRMZM2G172158 or GRMZM2G108739 or GRMZM2G172158 or GRMZM2G385619 or GRMZM2G172158 or AC202707.3_FGP002 or GRMZM2G172158 or GRMZM2G145226 or GRMZM2G172158 or GRMZM2G091069 or GRMZM2G172158 or GRMZM2G551402 or GRMZM2G172158 or GRMZM2G418232 or GRMZM2G172158 or GRMZM2G116314 or GRMZM2G172158 or GRMZM2G164418 or GRMZM2G172158 or GRMZM2G014805 or GRMZM2G172158 or GRMZM2G071441 or GRMZM2G172158 or GRMZM2G017086 or GRMZM2G172158 or GRMZM2G023239 or GRMZM2G172158 or GRMZM2G362778 or GRMZM2G172158 or GRMZM2G049568 or GRMZM2G172158 or GRMZM2G147667 or GRMZM2G172158 or GRMZM2G451357 or GRMZM2G172158 or GRMZM2G023694 or GRMZM2G172158 or GRMZM2G014917 or GRMZM2G172158 or GRMZM2G327635 or GRMZM2G172158 or GRMZM5G864266 or GRMZM2G172158 or GRMZM2G314133 or GRMZM2G172158 or GRMZM2G113821 or GRMZM2G172158 or GRMZM2G376074 or GRMZM2G172158 or GRMZM2G043542 or GRMZM2G172158 or GRMZM2G009655 or GRMZM2G172158 or GRMZM5G894518 or GRMZM2G172158 or GRMZM2G136443 or GRMZM2G172158 or GRMZM2G109977 or GRMZM2G350157 or GRMZM2G048392 or GRMZM2G350157 or GRMZM2G145816 or GRMZM2G350157 or GRMZM2G107136 or GRMZM2G350157 or GRMZM2G027991 or GRMZM2G350157 or GRMZM2G172451 or GRMZM2G350157 or GRMZM2G014709 or GRMZM2G350157 or GRMZM2G147920 or GRMZM2G350157 or GRMZM2G303655 or GRMZM2G350157 or GRMZM2G426486 or GRMZM2G350157 or GRMZM2G036186 or GRMZM2G350157 or GRMZM2G017789 or GRMZM2G350157 or GRMZM2G033375 or GRMZM2G350157 or GRMZM2G016323 or GRMZM2G350157 or AC149810.2_FGP003 or GRMZM2G350157 or GRMZM2G178120 or GRMZM2G350157 or GRMZM2G107696 or GRMZM2G350157 or GRMZM2G060327 or GRMZM2G350157 or GRMZM2G028733 or GRMZM2G350157 or GRMZM2G106222 or GRMZM2G350157 or GRMZM2G018508 or GRMZM2G350157 or GRMZM2G415790 or GRMZM2G350157 or GRMZM2G154621 or GRMZM2G350157 or GRMZM2G000404 or GRMZM2G350157 or GRMZM2G330690 or GRMZM2G350157 or GRMZM2G370188 or GRMZM2G350157 or GRMZM2G388987 or GRMZM2G350157 or GRMZM2G138165 or GRMZM2G350157 or GRMZM2G091151 or GRMZM2G350157 or GRMZM2G126447 or GRMZM2G350157 or GRMZM2G072146 or GRMZM2G350157 or GRMZM2G094705 or GRMZM2G350157 or GRMZM2G120076 or GRMZM2G350157 or GRMZM2G108739 or GRMZM2G350157 or GRMZM2G385619 or GRMZM2G350157 or AC202707.3_FGP002 or GRMZM2G350157 or GRMZM2G145226 or GRMZM2G350157 or GRMZM2G091069 or GRMZM2G350157 or GRMZM2G551402 or GRMZM2G350157 or GRMZM2G418232 or GRMZM2G350157 or GRMZM2G116314 or GRMZM2G350157 or GRMZM2G164418 or GRMZM2G350157 or GRMZM2G014805 or GRMZM2G350157 or GRMZM2G071441 or GRMZM2G350157 or GRMZM2G017086 or GRMZM2G350157 or GRMZM2G023239 or GRMZM2G350157 or GRMZM2G362778 or GRMZM2G350157 or GRMZM2G049568 or GRMZM2G350157 or GRMZM2G147667 or GRMZM2G350157 or GRMZM2G451357 or GRMZM2G350157 or GRMZM2G023694 or GRMZM2G350157 or GRMZM2G014917 or GRMZM2G350157 or GRMZM2G327635 or GRMZM2G350157 or GRMZM5G864266 or GRMZM2G350157 or GRMZM2G314133 or GRMZM2G350157 or GRMZM2G113821 or GRMZM2G350157 or GRMZM2G376074 or GRMZM2G350157 or GRMZM2G043542 or GRMZM2G350157 or GRMZM2G009655 or GRMZM2G350157 or GRMZM5G894518 or GRMZM2G350157 or GRMZM2G136443 or GRMZM2G350157 or GRMZM2G109977 or GRMZM2G048392 or GRMZM2G145816 or GRMZM2G048392 or GRMZM2G107136 or GRMZM2G048392 or GRMZM2G027991 or GRMZM2G048392 or GRMZM2G172451 or GRMZM2G048392 or GRMZM2G014709 or GRMZM2G048392 or GRMZM2G147920 or GRMZM2G048392 or GRMZM2G303655 or GRMZM2G048392 or GRMZM2G426486 or GRMZM2G048392 or GRMZM2G036186 or GRMZM2G048392 or GRMZM2G017789 or GRMZM2G048392 or GRMZM2G033375 or GRMZM2G048392 or GRMZM2G016323 or GRMZM2G048392 or AC149810.2_FGP003 or GRMZM2G048392 or GRMZM2G178120 or GRMZM2G048392 or GRMZM2G107696 or GRMZM2G048392 or GRMZM2G060327 or GRMZM2G048392 or GRMZM2G028733 or GRMZM2G048392 or GRMZM2G106222 or GRMZM2G048392 or GRMZM2G018508 or GRMZM2G048392 or GRMZM2G415790 or GRMZM2G048392 or GRMZM2G154621 or GRMZM2G048392 or GRMZM2G000404 or GRMZM2G048392 or GRMZM2G330690 or GRMZM2G048392 or GRMZM2G370188 or GRMZM2G048392 or GRMZM2G388987 or GRMZM2G048392 or GRMZM2G138165 or GRMZM2G048392 or GRMZM2G091151 or GRMZM2G048392 or GRMZM2G126447 or GRMZM2G048392 or GRMZM2G072146 or GRMZM2G048392 or GRMZM2G094705 or GRMZM2G048392 or GRMZM2G120076 or GRMZM2G048392 or GRMZM2G108739 or GRMZM2G048392 or GRMZM2G385619 or GRMZM2G048392 or AC202707.3_FGP002 or GRMZM2G048392 or GRMZM2G145226 or GRMZM2G048392 or GRMZM2G091069 or GRMZM2G048392 or GRMZM2G551402 or GRMZM2G048392 or GRMZM2G418232 or GRMZM2G048392 or GRMZM2G116314 or GRMZM2G048392 or GRMZM2G164418 or GRMZM2G048392 or GRMZM2G014805 or GRMZM2G048392 or GRMZM2G071441 or GRMZM2G048392 or GRMZM2G017086 or GRMZM2G048392 or GRMZM2G023239 or GRMZM2G048392 or GRMZM2G362778 or GRMZM2G048392 or GRMZM2G049568 or GRMZM2G048392 or GRMZM2G147667 or GRMZM2G048392 or GRMZM2G451357 or GRMZM2G048392 or GRMZM2G023694 or GRMZM2G048392 or GRMZM2G014917 or GRMZM2G048392 or GRMZM2G327635 or GRMZM2G048392 or GRMZM5G864266 or GRMZM2G048392 or GRMZM2G314133 or GRMZM2G048392 or GRMZM2G113821 or GRMZM2G048392 or GRMZM2G376074 or GRMZM2G048392 or GRMZM2G043542 or GRMZM2G048392 or GRMZM2G009655 or GRMZM2G048392 or GRMZM5G894518 or GRMZM2G048392 or GRMZM2G136443 or GRMZM2G048392 or GRMZM2G109977 or GRMZM2G145816 or GRMZM2G107136 or GRMZM2G145816 or GRMZM2G027991 or GRMZM2G145816 or GRMZM2G172451 or GRMZM2G145816 or GRMZM2G014709 or GRMZM2G145816 or GRMZM2G147920 or GRMZM2G145816 or GRMZM2G303655 or GRMZM2G145816 or GRMZM2G426486 or GRMZM2G145816 or GRMZM2G036186 or GRMZM2G145816 or GRMZM2G017789 or GRMZM2G145816 or GRMZM2G033375 or GRMZM2G145816 or GRMZM2G016323 or GRMZM2G145816 or AC149810.2_FGP003 or GRMZM2G145816 or GRMZM2G178120 or GRMZM2G145816 or GRMZM2G107696 or GRMZM2G145816 or GRMZM2G060327 or GRMZM2G145816 or GRMZM2G028733 or GRMZM2G145816 or GRMZM2G106222 or GRMZM2G145816 or GRMZM2G018508 or GRMZM2G145816 or GRMZM2G415790 or GRMZM2G145816 or GRMZM2G154621 or GRMZM2G145816 or GRMZM2G000404 or GRMZM2G145816 or GRMZM2G330690 or GRMZM2G145816 or GRMZM2G370188 or GRMZM2G145816 or GRMZM2G388987 or GRMZM2G145816 or GRMZM2G138165 or GRMZM2G145816 or GRMZM2G091151 or GRMZM2G145816 or GRMZM2G126447 or GRMZM2G145816 or GRMZM2G072146 or GRMZM2G145816 or GRMZM2G094705 or GRMZM2G145816 or GRMZM2G120076 or GRMZM2G145816 or GRMZM2G108739 or GRMZM2G145816 or GRMZM2G385619 or GRMZM2G145816 or AC202707.3_FGP002 or GRMZM2G145816 or GRMZM2G145226 or GRMZM2G145816 or GRMZM2G091069 or GRMZM2G145816 or GRMZM2G551402 or GRMZM2G145816 or GRMZM2G418232 or GRMZM2G145816 or GRMZM2G116314 or GRMZM2G145816 or GRMZM2G164418 or GRMZM2G145816 or GRMZM2G014805 or GRMZM2G145816 or GRMZM2G071441 or GRMZM2G145816 or GRMZM2G017086 or GRMZM2G145816 or GRMZM2G023239 or GRMZM2G145816 or GRMZM2G362778 or GRMZM2G145816 or GRMZM2G049568 or GRMZM2G145816 or GRMZM2G147667 or GRMZM2G145816 or GRMZM2G451357 or GRMZM2G145816 or GRMZM2G023694 or GRMZM2G145816 or GRMZM2G014917 or GRMZM2G145816 or GRMZM2G327635 or GRMZM2G145816 or GRMZM5G864266 or GRMZM2G145816 or GRMZM2G314133 or GRMZM2G145816 or GRMZM2G113821 or GRMZM2G145816 or GRMZM2G376074 or GRMZM2G145816 or GRMZM2G043542 or GRMZM2G145816 or GRMZM2G009655 or GRMZM2G145816 or GRMZM5G894518 or GRMZM2G145816 or GRMZM2G136443 or GRMZM2G145816 or GRMZM2G109977 or GRMZM2G107136 or GRMZM2G027991 or GRMZM2G107136 or GRMZM2G172451 or GRMZM2G107136 or GRMZM2G014709 or GRMZM2G107136 or GRMZM2G147920 or GRMZM2G107136 or GRMZM2G303655 or GRMZM2G107136 or GRMZM2G426486 or GRMZM2G107136 or GRMZM2G036186 or GRMZM2G107136 or GRMZM2G017789 or GRMZM2G107136 or GRMZM2G033375 or GRMZM2G107136 or GRMZM2G016323 or GRMZM2G107136 or AC149810.2_FGP003 or GRMZM2G107136 or GRMZM2G178120 or GRMZM2G107136 or GRMZM2G107696 or GRMZM2G107136 or GRMZM2G060327 or GRMZM2G107136 or GRMZM2G028733 or GRMZM2G107136 or GRMZM2G106222 or GRMZM2G107136 or GRMZM2G018508 or GRMZM2G107136 or GRMZM2G415790 or GRMZM2G107136 or GRMZM2G154621 or GRMZM2G107136 or GRMZM2G000404 or GRMZM2G107136 or GRMZM2G330690 or GRMZM2G107136 or GRMZM2G370188 or GRMZM2G107136 or GRMZM2G388987 or GRMZM2G107136 or GRMZM2G138165 or GRMZM2G107136 or GRMZM2G091151 or GRMZM2G107136 or GRMZM2G126447 or GRMZM2G107136 or GRMZM2G072146 or GRMZM2G107136 or GRMZM2G094705 or GRMZM2G107136 or GRMZM2G120076 or GRMZM2G107136 or GRMZM2G108739 or GRMZM2G107136 or GRMZM2G385619 or GRMZM2G107136 or AC202707.3_FGP002 or GRMZM2G107136 or GRMZM2G145226 or GRMZM2G107136 or GRMZM2G091069 or GRMZM2G107136 or GRMZM2G551402 or GRMZM2G107136 or GRMZM2G418232 or GRMZM2G107136 or GRMZM2G116314 or GRMZM2G107136 or GRMZM2G164418 or GRMZM2G107136 or GRMZM2G014805 or GRMZM2G107136 or GRMZM2G071441 or GRMZM2G107136 or GRMZM2G017086 or GRMZM2G107136 or GRMZM2G023239 or GRMZM2G107136 or GRMZM2G362778 or GRMZM2G107136 or GRMZM2G049568 or GRMZM2G107136 or GRMZM2G147667 or GRMZM2G107136 or GRMZM2G451357 or GRMZM2G107136 or GRMZM2G023694 or GRMZM2G107136 or GRMZM2G014917 or GRMZM2G107136 or GRMZM2G327635 or GRMZM2G107136 or GRMZM5G864266 or GRMZM2G107136 or GRMZM2G314133 or GRMZM2G107136 or GRMZM2G113821 or GRMZM2G107136 or GRMZM2G376074 or GRMZM2G107136 or GRMZM2G043542 or GRMZM2G107136 or GRMZM2G009655 or GRMZM2G107136 or GRMZM5G894518 or GRMZM2G107136 or GRMZM2G136443 or GRMZM2G107136 or GRMZM2G109977 or GRMZM2G027991 or GRMZM2G172451 or GRMZM2G027991 or GRMZM2G014709 or GRMZM2G027991 or GRMZM2G147920 or GRMZM2G027991 or GRMZM2G303655 or GRMZM2G027991 or GRMZM2G426486 or GRMZM2G027991 or GRMZM2G036186 or GRMZM2G027991 or GRMZM2G017789 or GRMZM2G027991 or GRMZM2G033375 or GRMZM2G027991 or GRMZM2G016323 or GRMZM2G027991 or AC149810.2_FGP003 or GRMZM2G027991 or GRMZM2G178120 or GRMZM2G027991 or GRMZM2G107696 or GRMZM2G027991 or GRMZM2G060327 or GRMZM2G027991 or GRMZM2G028733 or GRMZM2G027991 or GRMZM2G106222 or GRMZM2G027991 or GRMZM2G018508 or GRMZM2G027991 or GRMZM2G415790 or GRMZM2G027991 or GRMZM2G154621 or GRMZM2G027991 or GRMZM2G000404 or GRMZM2G027991 or GRMZM2G330690 or GRMZM2G027991 or GRMZM2G370188 or GRMZM2G027991 or GRMZM2G388987 or GRMZM2G027991 or GRMZM2G138165 or GRMZM2G027991 or GRMZM2G091151 or GRMZM2G027991 or GRMZM2G126447 or GRMZM2G027991 or GRMZM2G072146 or GRMZM2G027991 or GRMZM2G094705 or GRMZM2G027991 or GRMZM2G120076 or GRMZM2G027991 or GRMZM2G108739 or GRMZM2G027991 or GRMZM2G385619 or GRMZM2G027991 or AC202707.3_FGP002 or GRMZM2G027991 or GRMZM2G145226 or GRMZM2G027991 or GRMZM2G091069 or GRMZM2G027991 or GRMZM2G551402 or GRMZM2G027991 or GRMZM2G418232 or GRMZM2G027991 or GRMZM2G116314 or GRMZM2G027991 or GRMZM2G164418 or GRMZM2G027991 or GRMZM2G014805 or GRMZM2G027991 or GRMZM2G071441 or GRMZM2G027991 or GRMZM2G017086 or GRMZM2G027991 or GRMZM2G023239 or GRMZM2G027991 or GRMZM2G362778 or GRMZM2G027991 or GRMZM2G049568 or GRMZM2G027991 or GRMZM2G147667 or GRMZM2G027991 or GRMZM2G451357 or GRMZM2G027991 or GRMZM2G023694 or GRMZM2G027991 or GRMZM2G014917 or GRMZM2G027991 or GRMZM2G327635 or GRMZM2G027991 or GRMZM5G864266 or GRMZM2G027991 or GRMZM2G314133 or GRMZM2G027991 or GRMZM2G113821 or GRMZM2G027991 or GRMZM2G376074 or GRMZM2G027991 or GRMZM2G043542 or GRMZM2G027991 or GRMZM2G009655 or GRMZM2G027991 or GRMZM5G894518 or GRMZM2G027991 or GRMZM2G136443 or GRMZM2G027991 or GRMZM2G109977 or GRMZM2G172451 or GRMZM2G014709 or GRMZM2G172451 or GRMZM2G147920 or GRMZM2G172451 or GRMZM2G303655 or GRMZM2G172451 or GRMZM2G426486 or GRMZM2G172451 or GRMZM2G036186 or GRMZM2G172451 or GRMZM2G017789 or GRMZM2G172451 or GRMZM2G033375 or GRMZM2G172451 or GRMZM2G016323 or GRMZM2G172451 or AC149810.2_FGP003 or GRMZM2G172451 or GRMZM2G178120 or GRMZM2G172451 or GRMZM2G107696 or GRMZM2G172451 or GRMZM2G060327 or GRMZM2G172451 or GRMZM2G028733 or GRMZM2G172451 or GRMZM2G106222 or GRMZM2G172451 or GRMZM2G018508 or GRMZM2G172451 or GRMZM2G415790 or GRMZM2G172451 or GRMZM2G154621 or GRMZM2G172451 or GRMZM2G000404 or GRMZM2G172451 or GRMZM2G330690 or GRMZM2G172451 or GRMZM2G370188 or GRMZM2G172451 or GRMZM2G388987 or GRMZM2G172451 or GRMZM2G138165 or GRMZM2G172451 or GRMZM2G091151 or GRMZM2G172451 or GRMZM2G126447 or GRMZM2G172451 or GRMZM2G072146 or GRMZM2G172451 or GRMZM2G094705 or GRMZM2G172451 or GRMZM2G120076 or GRMZM2G172451 or GRMZM2G108739 or GRMZM2G172451 or GRMZM2G385619 or GRMZM2G172451 or AC202707.3_FGP002 or GRMZM2G172451 or GRMZM2G145226 or GRMZM2G172451 or GRMZM2G091069 or GRMZM2G172451 or GRMZM2G551402 or GRMZM2G172451 or GRMZM2G418232 or GRMZM2G172451 or GRMZM2G116314 or GRMZM2G172451 or GRMZM2G164418 or GRMZM2G172451 or GRMZM2G014805 or GRMZM2G172451 or GRMZM2G071441 or GRMZM2G172451 or GRMZM2G017086 or GRMZM2G172451 or GRMZM2G023239 or GRMZM2G172451 or GRMZM2G362778 or GRMZM2G172451 or GRMZM2G049568 or GRMZM2G172451 or GRMZM2G147667 or GRMZM2G172451 or GRMZM2G451357 or GRMZM2G172451 or GRMZM2G023694 or GRMZM2G172451 or GRMZM2G014917 or GRMZM2G172451 or GRMZM2G327635 or GRMZM2G172451 or GRMZM5G864266 or GRMZM2G172451 or GRMZM2G314133 or GRMZM2G172451 or GRMZM2G113821 or GRMZM2G172451 or GRMZM2G376074 or GRMZM2G172451 or GRMZM2G043542 or GRMZM2G172451 or GRMZM2G009655 or GRMZM2G172451 or GRMZM5G894518 or GRMZM2G172451 or GRMZM2G136443 or GRMZM2G172451 or GRMZM2G109977 or GRMZM2G014709 or GRMZM2G147920 or GRMZM2G014709 or GRMZM2G303655 or GRMZM2G014709 or GRMZM2G426486 or GRMZM2G014709 or GRMZM2G036186 or GRMZM2G014709 or GRMZM2G017789 or GRMZM2G014709 or GRMZM2G033375 or GRMZM2G014709 or GRMZM2G016323 or GRMZM2G014709 or AC149810.2_FGP003 or GRMZM2G014709 or GRMZM2G178120 or GRMZM2G014709 or GRMZM2G107696 or GRMZM2G014709 or GRMZM2G060327 or GRMZM2G014709 or GRMZM2G028733 or GRMZM2G014709 or GRMZM2G106222 or GRMZM2G014709 or GRMZM2G018508 or GRMZM2G014709 or GRMZM2G415790 or GRMZM2G014709 or GRMZM2G154621 or GRMZM2G014709 or GRMZM2G000404 or GRMZM2G014709 or GRMZM2G330690 or GRMZM2G014709 or GRMZM2G370188 or GRMZM2G014709 or GRMZM2G388987 or GRMZM2G014709 or GRMZM2G138165 or GRMZM2G014709 or GRMZM2G091151 or GRMZM2G014709 or GRMZM2G126447 or GRMZM2G014709 or GRMZM2G072146 or GRMZM2G014709 or GRMZM2G094705 or GRMZM2G014709 or GRMZM2G120076 or GRMZM2G014709 or GRMZM2G108739 or GRMZM2G014709 or GRMZM2G385619 or GRMZM2G014709 or AC202707.3_FGP002 or GRMZM2G014709 or GRMZM2G145226 or GRMZM2G014709 or GRMZM2G091069 or GRMZM2G014709 or GRMZM2G551402 or GRMZM2G014709 or GRMZM2G418232 or GRMZM2G014709 or GRMZM2G116314 or GRMZM2G014709 or GRMZM2G164418 or GRMZM2G014709 or GRMZM2G014805 or GRMZM2G014709 or GRMZM2G071441 or GRMZM2G014709 or GRMZM2G017086 or GRMZM2G014709 or GRMZM2G023239 or GRMZM2G014709 or GRMZM2G362778 or GRMZM2G014709 or GRMZM2G049568 or GRMZM2G014709 or GRMZM2G147667 or GRMZM2G014709 or GRMZM2G451357 or GRMZM2G014709 or GRMZM2G023694 or GRMZM2G014709 or GRMZM2G014917 or GRMZM2G014709 or GRMZM2G327635 or GRMZM2G014709 or GRMZM5G864266 or GRMZM2G014709 or GRMZM2G314133 or GRMZM2G014709 or GRMZM2G113821 or GRMZM2G014709 or GRMZM2G376074 or GRMZM2G014709 or GRMZM2G043542 or GRMZM2G014709 or GRMZM2G009655 or GRMZM2G014709 or GRMZM5G894518 or GRMZM2G014709 or GRMZM2G136443 or GRMZM2G014709 or GRMZM2G109977 or GRMZM2G147920 or GRMZM2G303655 or GRMZM2G147920 or GRMZM2G426486 or GRMZM2G147920 or GRMZM2G036186 or GRMZM2G147920 or GRMZM2G017789 or GRMZM2G147920 or GRMZM2G033375 or GRMZM2G147920 or GRMZM2G016323 or GRMZM2G147920 or AC149810.2_FGP003 or GRMZM2G147920 or GRMZM2G178120 or GRMZM2G147920 or GRMZM2G107696 or GRMZM2G147920 or GRMZM2G060327 or GRMZM2G147920 or GRMZM2G028733 or GRMZM2G147920 or GRMZM2G106222 or GRMZM2G147920 or GRMZM2G018508 or GRMZM2G147920 or GRMZM2G415790 or GRMZM2G147920 or GRMZM2G154621 or GRMZM2G147920 or GRMZM2G000404 or GRMZM2G147920 or GRMZM2G330690 or GRMZM2G147920 or GRMZM2G370188 or GRMZM2G147920 or GRMZM2G388987 or GRMZM2G147920 or GRMZM2G138165 or GRMZM2G147920 or GRMZM2G091151 or GRMZM2G147920 or GRMZM2G126447 or GRMZM2G147920 or GRMZM2G072146 or GRMZM2G147920 or GRMZM2G094705 or GRMZM2G147920 or GRMZM2G120076 or GRMZM2G147920 or GRMZM2G108739 or GRMZM2G147920 or GRMZM2G385619 or GRMZM2G147920 or AC202707.3_FGP002 or GRMZM2G147920 or GRMZM2G145226 or GRMZM2G147920 or GRMZM2G091069 or GRMZM2G147920 or GRMZM2G551402 or GRMZM2G147920 or GRMZM2G418232 or GRMZM2G147920 or

(continued) GRMZM2G116314 or GRMZM2G147920 or GRMZM2G164418 or GRMZM2G147920 or GRMZM2G014805 or GRMZM2G147920 or GRMZM2G071441 or GRMZM2G147920 or GRMZM2G017086 or GRMZM2G147920 or GRMZM2G023239 or GRMZM2G147920 or GRMZM2G362778 or GRMZM2G147920 or GRMZM2G049568 or GRMZM2G147920 or GRMZM2G147667 or GRMZM2G147920 or GRMZM2G451357 or GRMZM2G147920 or GRMZM2G023694 or GRMZM2G147920 or GRMZM2G014917 or GRMZM2G147920 or GRMZM2G327635 or GRMZM2G147920 or GRMZM5G864266 or GRMZM2G147920 or GRMZM2G314133 or GRMZM2G147920 or GRMZM2G113821 or GRMZM2G147920 or GRMZM2G376074 or GRMZM2G147920 or GRMZM2G043542 or GRMZM2G147920 or GRMZM2G009655 or GRMZM2G147920 or GRMZM5G894518 or GRMZM2G147920 or GRMZM2G136443 or GRMZM2G147920 or GRMZM2G109977 or GRMZM2G303655 or GRMZM2G426486 or GRMZM2G303655 or GRMZM2G036186 or GRMZM2G303655 or GRMZM2G017789 or GRMZM2G303655 or GRMZM2G033375 or GRMZM2G303655 or GRMZM2G016323 or GRMZM2G303655 or AC149810.2_FGP003 or GRMZM2G303655 or GRMZM2G178120 or GRMZM2G303655 or GRMZM2G107696